iJN746 (SophiaSantos/DesignOptimizationMicrobialCommunities): genome-scale metabolic model of Pseudomonas putida KT2440
File iJN746.xml in the GitHub repository SophiaSantos/DesignOptimizationMicrobialCommunities.

The model has 1060 reactions, 911 metabolites and 760 genes. Metabolites by compartment: cytoplasm 697, periplasm 125, extracellular 89.

Subsystems (reactions, genes):
- Transport: 133, 95
- Exchange and demand reactions: 109, 0
- Glycerophospholipid Metabolism: 62, 14
- Fatty Acid Biosynthesis: 58, 12
- Purine Metabolism: 52, 32
- Fatty Acid Metabolism: 36, 12
- Porphyrin and Chlorophyll Metabolism: 34, 32
- Pyrimidine Metabolism: 34, 23
- B-Ketoadipate pathway: 32, 36
- Toluene Pathway: 32, 16
- PHAs Metabolism: 27, 5
- Arginine and Proline Metabolism: 26, 38
- Glycine, Serine and threonine metabolism: 25, 42
- Reactions with no subsystem: 25, 25
- Glycolysis: 22, 26
- Lysine Metabolism: 21, 24
- Phenylalanine Tyrosine Tryptophan Biosynthesis: 20, 24
- Glutamate Metabolism: 18, 22
- Valine, leucine and isoleucine degradation: 18, 9
- TCA Cycle: 17, 22
- Methionine Metabolism: 16, 14
- Histidine Metabolism: 15, 16
- Lysine Biosynthesis: 13, 13
- Pantothenate and CoA Biosynthesis: 13, 14
- Sulfur Metabolism: 13, 12
- Valine, Leucine, and Isoleucine Metabolism: 12, 11
- Folate Biosynthesis: 11, 10
- Urea cycle/amino group metabolism: 11, 14
- Steroid biosynthesis: 10, 9
- Oxidative Phosphorylation: 9, 45
- Gluconeogenesis: 9, 11
- Riboflavin Metabolism: 9, 9
- Nicotinic acid pathway: 8, 9
- Nicotinate and Nicotinamide: 8, 8
- Alanine and Aspartate Metabolism: 8, 7
- Vitamin B6 Metabolism: 8, 8
- Homogentisate Pathway: 7, 8
- Pentose Phosphate Pathway: 7, 6
- Peptidoglycan Biosynthesis: 7, 7
- Gallic acid Metabolism: 6, 6
- Propanoate Metabolism: 6, 5
- Ribose Metabolism: 6, 8
- Phenylacetyl-CoA pathway: 6, 13
- One Carbon pool by folate: 6, 8
- Cysteine Metabolism: 5, 4
- Aminosugar Metabolism: 5, 4
- Nitrogen Metabolism: 4, 7
- Glycolate metabolism: 4, 6
- Synthesis and degradation of Ketones Bodies: 3, 4
- Methane Metabolism: 2, 8
- Pyruvate Met: 2, 2
- Fructose Metabolism: 2, 3
- Thiamine Metabolism: 2, 2
- Purine metabolism: 1, 1
- Glutamate metabolism: 1, 1
- others: 1, 2
- Other: 1, 3
- Glycine and Serine Metabolism: 1, 1
- Glutathione Metabolism: 1, 3

Biomass reaction BiomassKT_TEMP2 (based on Ecoli, arbitrary values for lipids, heme and peptidoglycan.): 0.25 L-Glutamate [cytoplasm] + 0.205 L-Serine [cytoplasm] + 0.21 L-Proline [cytoplasm] + 0.0005 cyclopropane phosphatidylethanolamine (dihexadec-9,10-cyclo-anoyl, n-C16:0 cyclo) [cytoplasm] + 0.229 L-Aspartate [cytoplasm] + 0.0005 phosphatidylethanolamine (dihexadecanoyl, n-C16:0) [periplasm] + 0.0005 phosphatidylethanolamine (dioctadec-11-enoyl, n-C18:1) [periplasm] + 0.281 L-Arginine [cytoplasm] + 0.087 L-Cysteine [cytoplasm] + 0.0005 cardiolipin (tetrahexadecanoyl, n-C16:0) [periplasm] + 0.0005 phosphatidylethanolamine (didodecanoyl, n-C12:0) [periplasm] + 1e-05 Flavin adenine dinucleotide oxidized [cytoplasm] + 0.582 Glycine [cytoplasm] + 0.0005 cardiolipin (tetradodecanoyl, n-C12:0) [periplasm] + 0.0005 cardiolipin (tetraoctadec-11-enoyl, n-C18:1) [periplasm] + 0.241 L-Threonine [cytoplasm] + 0.229 L-Asparagine [cytoplasm] + 6e-06 Coenzyme A [cytoplasm] + 0.488 L-Alanine [cytoplasm] + 0.0254 dGTP [cytoplasm] + 45.7318 ATP [cytoplasm] + 0.0005 Phosphatidylglycerol (didodecanoyl, n-C12:0) [cytoplasm] + 0.428 L-Leucine [cytoplasm] + 5e-05 Nicotinamide adenine dinucleotide - reduced [cytoplasm] + 0.0005 Phosphatidylglycerol (dihexadecanoyl, n-C16:0) [cytoplasm] + 0.028 Peptidoglycan subunit of P.putida KT2440 [cytoplasm] + 0.00013 Nicotinamide adenine dinucleotide phosphate [cytoplasm] + 0.0004 Nicotinamide adenine dinucleotide phosphate - reduced [cytoplasm] + 45.5608 H2O [cytoplasm] + 0.0005 Heme O [cytoplasm] + 0.276 L-Isoleucine [cytoplasm] + 5e-05 Acetyl-CoA [cytoplasm] + 0.0005 cyclopropane phosphatidylglycerol (dioctadec-11,12-cyclo-anoyl, n-C18:0 cyclo) [cytoplasm] + 0.326 L-Lysine [cytoplasm] + 0.402 L-Valine [cytoplasm] + 0.0247 dTTP [cytoplasm] + 0.09 L-Histidine [cytoplasm] + 0.146 L-Methionine [cytoplasm] + 0.001 AMP [cytoplasm] + 0.0005 phosphatidylethanolamine (dihexadec-9enoyl, n-C16:1) [periplasm] + 0.0247 dATP [cytoplasm] + 0.126 CTP [cytoplasm] + 0.00215 Nicotinamide adenine dinucleotide [cytoplasm] + 0.0005 phosphatidylethanolamine (dioctadecanoyl, n-C18:0) [periplasm] + 0.0005 cyclopropane phosphatidylethanolamine (dioctadec-11,12-cyclo-anoyl, n-C18:0 cyclo) [cytoplasm] + 3e-06 Succinyl-CoA [cytoplasm] + 0.003 UDPglucose [cytoplasm] + 0.0005 cardiolipin (tetraoctadecanoyl, n-C18:0) [periplasm] + 0.0005 cardiolipin (tetrahexadec-9-enoyl, n-C16:1) [periplasm] + 0.136 UTP [cytoplasm] + 0.25 L-Glutamine [cytoplasm] + 0.054 L-Tryptophan [cytoplasm] + 0.0254 dCTP [cytoplasm] + 0.131 L-Tyrosine [cytoplasm] + 0.0005 Phosphatidylglycerol (dioctadecanoyl, n-C18:0) [cytoplasm] + 0.035 Putrescine [cytoplasm] + 0.203 GTP [cytoplasm] + 0.05 5-Methyltetrahydrofolate [cytoplasm] + 0.0005 Siroheme [cytoplasm] + 0.0005 cyclopropane phosphatidylglycerol (dihexadec-9,10-cyclo-anoyl, n-C16:0 cyclo) [cytoplasm] + 0.176 L-Phenylalanine [cytoplasm] => 0.7302 Diphosphate [cytoplasm] + 45.5603 H+ [cytoplasm] + 45.5628 Phosphate [cytoplasm] + 45.5608 ADP [cytoplasm]